Arginine and proline metabolism - Chlamydia trachomatis D/UW-3/CX
KEGG pathway ctr00330
Organism: Chlamydia trachomatis D/UW-3/CX (Prokaryotes > Bacteria > Chlamydiota > Chlamydia)
Derived from the reference map by orthology, which does not show that the pathway is active here.
Class: Metabolism > Amino acid metabolism

Reactions
  L-Arginine => Agmatine. L-Arginine <=> Agmatine + CO2 (R00566, EC 4.1.1.19). Catalysed by arginine decarboxylase: CT_373.
  L-erythro-4-Hydroxyglutamate => (4R)-4-Hydroxy-2-oxoglutarate. L-erythro-4-Hydroxyglutamate + 2-Oxoglutarate <=> (4R)-4-Hydroxy-2-oxoglutarate + L-Glutamate (R05052, EC 2.6.1.1). Catalysed by aspartate aminotransferase: tyrB (CT_637).
